Gut microbiome atlas model msp_0426: Glutathione metabolism
Organism: Dialister sp. CAG:486 (metagenomic species pangenome msp_0426)
4 reactions.
The model file names no subsystems; reactions are grouped by the subsystem or pathway that their identifiers have in BiGG, VMH, KEGG or MetaCyc, so a group may be only a fragment of its pathway.

- NADPH + H+ + Oxidized glutathione => NADP + 2 GSH in the cytosol. glutathione:NADP+ oxidoreductase (EC 1.6.4.2, 1.8.1.7), no gene assigned.
- H2O + GSH <=> L-Glutamate + Cys-Gly in the cytosol. glutathione hydralase (periplasmic) (EC 2.3.2.2, 3.4.11.4), no gene assigned.
- H2O + Cys-Gly <=> Glycine + L-Cysteine in the cytosol. membrane alanyl aminopeptidase (EC 3.4.11.2, 3.4.11.1, 3.4.11.23, 3.4.13.3), no gene assigned.
- S-Adenosylmethioninamine + Cadaverine => H+ + 5-Methylthioadenosine + Aminopropylcadaverine in the cytosol. S-adenosylmethioninamine:cadaverine 3-aminopropyltransferase (EC 2.5.1.16), no gene assigned.